Organism: Rattus norvegicus
Category: Metabolic

## Summary
A triglyceride (TG, triacylglycerol, TAG, or triacylglyceride) is an ester derived from glycerol and three fatty acids. Triglycerides are the main constituents of body fat in humans and other animals, as well as vegetable fat. They are also present in the blood to enable the bidirectional transference of adipose fat and blood glucose from the liver, and are a major component of human skin oils (Wikipedia). De novo biosynthesis of triglycerides is also known as the phosphatidic acid pathway, and it is mainly associated with the liver and adipose tissue. All membrane-localized enzymes are coloured dark green in the image. First, dihydroxyacetone phosphate (or glycerone phosphate) from glycolysis is used by the cytosolic enzyme glycerol-3-phosphate dehydrogenase [NAD(+)] to synthesize sn-glycerol 3-phosphate. Second, the mitochondrial outer membrane enzyme glycerol-3-phosphate acyltransferase esterifies an acyl-group to the sn-1 position of sn-glycerol 3-phosphate to form 1-acyl-sn-glycerol 3-phosphate (lysophosphatidic acid or LPA). The next three steps are localized to the endoplasmic reticulum membrane. The enzyme 1-acyl-sn-glycerol-3-phosphate acyltransferase converts LPA into phosphatidic acid (1,2-diacyl-sn-glycerol 3-phosphate) by esterifying an acyl-group to the sn-2 position of the glycerol backbone. Next, magnesium-dependent phosphatidate phosphatase catalyzes the conversion of phosphatidic acid into diacylglycerol. Last, the enzyme diacylglycerol O-acyltransferase synthesizes triacylglycerol from diacylglycerol and a fatty acyl-CoA.

## Steps
1. NADH + Dihydroxyacetone phosphate + Hydrogen Ion => NAD + Glycerol 3-phosphate; catalyst: Glycerol-3-phosphate dehydrogenase [NAD(+)], cytoplasmic (Gpd1l)
2. Anteisopentacosanoyl-CoA + Glycerol 3-phosphate => Coenzyme A + LPA(a-25:0/0:0); catalyst: Glycerol-3-phosphate acyltransferase 2, mitochondrial (Gpat2)
3. Transport: LPA(a-25:0/0:0) [Mitochondrial Outer Membrane] => LPA(a-25:0/0:0) [Endoplasmic Reticulum Membrane]
4. LPA(a-25:0/0:0) + Isododecanoyl-CoA => Coenzyme A + PA(a-25:0/i-12:0); catalyst: 1-acylglycerol-3-phosphate O-acyltransferase 1
5. Water + PA(a-25:0/i-12:0) => DG(a-25:0/i-12:0/0:0) + Phosphate; catalyst: Lipin 2
6. DG(a-25:0/i-12:0/0:0) + Isoheneicosanoyl-CoA => Coenzyme A + TG(a-25:0/i-12:0/i-21:0); catalyst: Diacylglycerol O-acyltransferase (Dgat1)

## Linked pathways
Glycolysis via Dihydroxyacetone phosphate

## Proteins
Glycerol-3-phosphate dehydrogenase [NAD(+)] (Gpd1l, D3ZAP9); Glycerol-3-phosphate acyltransferase 2, mitochondrial (Gpat2, D3ZI76); 1-acylglycerol-3-phosphate O-acyltransferase 1; Lipin 2; Diacylglycerol O-acyltransferase 1 (Dgat1, Q9ERM3)

## Metabolites
Anteisopentacosanoyl-CoA; Coenzyme A; DG(a-25:0/i-12:0/0:0); Dihydroxyacetone phosphate; Glycerol 3-phosphate; Hydrogen Ion; Isododecanoyl-CoA; Isoheneicosanoyl-CoA; LPA(a-25:0/0:0); NAD; NADH; PA(a-25:0/i-12:0); Phosphate; TG(a-25:0/i-12:0/i-21:0); Water

Pathway: De Novo Triacylglycerol Biosynthesis TG(a-25:0/i-12:0/i-21:0) (SMP0107168, PW108209)